Organism: Saccharomyces cerevisiae S288C
Source: YMDB

Reactions of these enzymes among the pathway's metabolites:
1. PA(14:0/18:1(9Z)) + Hydrogen Ion + Cytidine triphosphate => Pyrophosphate + CDP-DG(14:0/18:1(9Z)); enzyme: Phosphatidate cytidylyltransferase (CDS1), Phosphatidate cytidylyltransferase, mitochondrial (TAM41)
2. CDP-DG(14:0/18:1(9Z)) + Glycerol 3-phosphate => PGP(14:0/18:1(9Z)) + Hydrogen Ion + Cytidine monophosphate; enzyme: CDP-diacylglycerol--glycerol-3-phosphate 3-phosphatidyltransferase (PGS1)
3. PGP(14:0/18:1(9Z)) + Water => Phosphate + PG(14:0/18:1(9Z)); enzyme: Phosphatidylglycerophosphatase GEP4, mitochondrial (GEP4)
4. PG(14:0/18:1(9Z)) + CDP-DG(18:1(11Z)/22:0) => Cytidine monophosphate + Hydrogen Ion + CL(14:0/18:1(9Z)/18:1(11Z)/22:0); enzyme: Cardiolipin synthase (CRD1)
5. CL(14:0/18:1(9Z)/18:1(11Z)/22:0) => 1-MLCL(0:0/16:0/16:0/16:0); enzyme: Cld1p (N1P9W4)
6. 2-MLCL(16:0/16:0/16:0/0:0) => CL(14:0/18:1(9Z)/18:1(11Z)/22:0); enzyme: Taz1p (N1NWI7)

Proteins:
Probable 1-acyl-sn-glycerol-3-phosphate acyltransferase (SLC1, YDL052C, P33333); Glycerol-3-phosphate O-acyltransferase 1 (GPT1, YBL011W, P32784); Glycerol-3-phosphate O-acyltransferase 2 (GPT2, YKR067W, P36148); Lysophospholipid acyltransferase (ALE1, YOR175C, Q08548); CDP-diacylglycerol--glycerol-3-phosphate 3-phosphatidyltransferase (PGS1, YCL004W, P25578); Phosphatidate cytidylyltransferase (CDS1, YBR029C, P38221); Cardiolipin synthase (CRD1, YDL142C, Q07560); Lipase 5 (TGL5, YOR081C, Q12043); Lipase 4 (TGL4, YKR089C, P36165); Phosphatidylglycerophosphatase GEP4, mitochondrial (GEP4, YHR100C, P38812); Taz1p (N1NWI7); Cld1p (N1P9W4); Mitochondrial distribution and morphology protein 35 (MDM35, YKL053C-A, O60200); Mitochondrial distribution and morphology protein 10 (MDM10, YAL010C, P18409); Maintenance of mitochondrial morphology protein 1 (MMM1, YLL006W, P41800); Mitochondrial distribution and morphology protein 34 (MDM34, YGL219C, P53083); Phosphatidate cytidylyltransferase, mitochondrial (TAM41, YGR046W, P53230); Protein UPS1, mitochondrial (UPS1, YLR193C, Q05776); Lysophosphatidic acid:oleoyl-CoA acyltransferase 1 (LOA1, YPR139C, Q06508); Mitochondrial distribution and morphology protein 12 (MDM12, YOL009C, Q92328)

Metabolites:
Coenzyme A; Glycerol 3-phosphate; Pyrophosphate; LPA(16:0/0:0); Cytidine triphosphate; Palmityl-CoA; Dihydroxyacetone phosphate; Cytidine monophosphate; NADPH; NADP; hexadec-2-enoyl-CoA; palmitoyl-CoA; hydron; water; phosphate; PA(16:0/16:1(9Z)); CL(14:0/18:1(9Z)/18:1(11Z)/22:0); 1-MLCL(0:0/16:0/16:0/16:0); 2-MLCL(16:0/16:0/16:0/0:0); CDP-DG(14:0/18:1(9Z)); CDP-DG(18:1(11Z)/22:0); PA(14:0/18:1(9Z)); PGP(14:0/18:1(9Z)); PG(14:0/18:1(9Z)); Glycerone phosphate

Pathway: Cardiolipin Biosynthesis CL(14:0/18:1(9Z)/18:1(11Z)/22:0) (PW009295)